A KEGG organism pathway
Organism: Chlamydia trachomatis L1/115 (Prokaryotes > Bacteria > Chlamydiota > Chlamydia)
Projected from a reference pathway through KEGG orthologs, so not all of it need apply to this organism.

## Reactions
- [Dihydrolipoyllysine-residue succinyltransferase] S-glutaryldihydrolipoyllysine => Glutaryl-CoA. Glutaryl-CoA + Enzyme N6-(dihydrolipoyl)lysine <=> CoA + [Dihydrolipoyllysine-residue succinyltransferase] S-glutaryldihydrolipoyllysine (R02571, EC 2.3.1.61). Catalysed by 2-oxoglutarate dehydrogenase E2 component (dihydrolipoamide succinyltransferase): L1115_00057, L1115_00415.
- Enzyme N6-(dihydrolipoyl)lysine => Enzyme N6-(lipoyl)lysine. Enzyme N6-(dihydrolipoyl)lysine + NAD+ <=> Enzyme N6-(lipoyl)lysine + NADH + H+ (R07618, EC 1.8.1.4). Catalysed by dihydrolipoyl dehydrogenase: L1115_00585.

This pathway is Lysine degradation - Chlamydia trachomatis L1/115.
KEGG pathway ctlj00310
Class: Metabolism > Amino acid metabolism
